Arginine and proline metabolism in Streptococcus pneumoniae GA58771
Subsystem of AGORA2 Streptococcus pneumoniae GA58771, a genome-scale metabolic model of Streptococcus pneumoniae GA58771, version 2.01. It holds 14 reactions and 10 genes.

1. 5-deoxyadenosine nuclosidase
   5-Deoxyadenosine + H2O -> 5-deoxyribose + Adenine  (cytosol)

2. Adenosylmethionine Decarboxylase, EC 4.1.1.50
   S-Adenosyl-L-methionine + H+ -> S-Adenosylmethioninamine + CO2  (cytosol)

3. Arginine deiminase, EC 3.5.3.6
   L-arginine + H2O -> L-citrulline + Ammonium  (cytosol)
   Genes: CN44_RS13140

4. arginine decarboxylase, EC 4.1.1.19
   L-arginine + H+ -> agmatinium(2+) + CO2  (cytosol)
   Genes: CN44_RS08505

5. Agmantine deiminase, EC 3.5.3.12
   agmatinium(2+) + H2O -> N-Carbamoylputrescine + Ammonium  (cytosol)
   Genes: CN44_RS08535

6. Carbamate kinase, EC 2.7.2.2
   ATP + CO2 + Ammonium <-> ADP + Carbamoyl phosphate + 2 H+  (cytosol)
   Genes: CN44_RS13150

7. L-Erythro-4-Hydroxyglutamate:2-Oxoglutarate Aminotransferase, EC 2.6.1.1
   2-Oxoglutarate + erythro-4-hydroxy-L-glutamate(1-) -> 4-hydroxy-2-oxoglutarate(2-) + L-glutamate  (cytosol)
   Genes: CN44_RS09365

8. 2-dehydro-3-deoxy-phosphogluconate aldolase, EC 4.1.2.14
   4-hydroxy-2-oxoglutarate(2-) <-> glyoxylate + Pyruvate  (cytosol)
   Genes: CN44_RS04800 and CN44_RS04800

9. glutamate 5-kinase, EC 2.7.2.11
   ATP + L-glutamate -> ADP + L-Glutamate 5-phosphate  (cytosol)
   Genes: 1105121.3.1149.peg

10. Glutamate-5-semialdehyde dehydrogenase, reversible, EC 1.2.1.41
   L-Glutamate 5-phosphate + H+ + NADPH <-> L-Glutamate 5-semialdehyde + NADP+ + phosphate  (cytosol)
   Genes: 1105121.3.1150.peg

11. methylthioadenosine nucleosidase, EC 3.2.2.16
   5-Methylthioadenosine + H2O -> 5-Methylthio-D-ribose + Adenine  (cytosol)
   Genes: CN44_RS08840 and CN44_RS08840

12. ornithine transaminase, EC 2.6.1.13
   2-Oxoglutarate + Ornithine -> L-Glutamate 5-semialdehyde + L-glutamate  (cytosol)

13. L-ProlineNADP+ 5-oxidoreductase, EC 1.5.1.2
   NADP+ + L-proline <-> 1-Pyrroline-5-carboxylate + 2 H+ + NADPH  (cytosol)
   Genes: CN44_RS08590

14. L-ProlineNAD+ 5-Oxidoreductase, EC 1.5.1.2, 1.5.99.8
   NAD+ + L-proline -> 1-Pyrroline-5-carboxylate + 2 H+ + NADH  (cytosol)
   Genes: CN44_RS08590

Genes: CN44_RS08535, CN44_RS13140, CN44_RS08505, CN44_RS13150, CN44_RS04800, CN44_RS09365, 1105121.3.1150.peg, 1105121.3.1149.peg, CN44_RS08840, CN44_RS08590